Propanoate metabolism in Borrelia turicatae
Subsystem of 142.3 (emmamglass/Bacterial_Pathogens_GENRE_Database), a genome-scale metabolic model of Borrelia turicatae. It holds 4 reactions and 3 genes.
The model file names no subsystems; reactions are grouped by the subsystem or pathway that their identifiers have in BiGG, VMH, KEGG or MetaCyc, so a group may be only a fragment of its pathway.
Identifiers like btu:BT0589 are KEGG genes, often of other species, which seem to stand in for this genome's matching genes.

reaction | equation | compartment | EC | gene rule | PMID
PTAALT-RXN | Propionyl-CoA + Phosphate <=> Propionyl phosphate + CoA | cytosol | 2.3.1.-, 2.3.1.222, 2.3.1.8 | btu:BT0589 | -
ATP:propanoate phosphotransferase | Propionate + ATP <=> ADP + Propionyl phosphate | cytosol | 2.7.2.1, 2.7.2.15 | btu:BT0622 | -
2-Hydroxybutyrate:NAD+ oxidoreductase | 2-Hydroxybutyrate + NAD <=> 2-Oxobutyrate + NADH + H+ | cytosol | 1.1.1.27 | btu:BT0087 | -
Malonyl-Coa:Pyruvate Carboxytransferase | Pyruvate + Malonyl-CoA <=> Acetyl-CoA + Oxaloacetate | cytosol | 2.1.3.1 | - | -